Vitamin B6 metabolism in Lacticaseibacillus rhamnosus
Subsystem of Lactobacillus rhamnosus strain Lrh13 (Tjmoutinho/Lactobacillus), a genome-scale metabolic model of Lacticaseibacillus rhamnosus. It holds 6 reactions and 4 genes.
The model file names no subsystems; reactions are grouped by the subsystem or pathway that their identifiers have in BiGG, VMH, KEGG or MetaCyc, so a group may be only a fragment of its pathway.

- H2O + NAD + D-Erythrose4-phosphate → NADH + 2 H+ + 4-Phosphoerythronate in the cytosol. D-erythrose 4-phosphate:NAD+ oxidoreductase (EC 1.2.1.72), encoded by 47715_._168_._peg_._99.
- ATP + Pyridoxal ⇌ ADP + Pyridoxal phosphate + H+ in the cytosol. ATP:pyridoxal 5'-phosphotransferase (EC 2.7.1.35), encoded by 47715_._168_._peg_._792 or 47715_._168_._peg_._298.
- H2O + 4-(Phosphonooxy)-threonine → Phosphate + 4-Hydroxy-L-threonine in the cytosol. O-Phospho-4-hydroxy-L-threonine phospho-lyase (adding water) (EC 4.2.3.1), encoded by 47715_._168_._peg_._299.
- ATP + Pyridoxol ⇌ ADP + H+ + Pyridoxine phosphate in the cytosol. ATP:pyridoxine 5'-phosphotransferase (EC 2.7.1.-, 2.7.1.35), encoded by 47715_._168_._peg_._792 or 47715_._168_._peg_._298.
- ATP + PM ⇌ ADP + H+ + Pyridoxamine phosphate in the cytosol. ATP:pyridoxal 5'-phosphotransferase (EC 2.7.1.35), encoded by 47715_._168_._peg_._792 or 47715_._168_._peg_._298.
- L-Glutamine + Glyceraldehyde3-phosphate + D-Ribulose5-phosphate → 3 H2O + Phosphate + Pyridoxal phosphate + L-Glutamate + H+ in the cytosol. Pyridoxal 5-phosphate synthase, no gene assigned.

Genes: 47715_._168_._peg_._99, 47715_._168_._peg_._792, 47715_._168_._peg_._298, 47715_._168_._peg_._299